Membrane Lipid Metabolism in Oxalobacter formigenes HC 1
Subsystem of EMBL GEMs Oxalobacter formigenes HC 1, a genome-scale metabolic model of Oxalobacter formigenes HC 1. It holds 24 reactions and 15 genes.
The model file names no subsystems; reactions are grouped by the subsystem or pathway that their identifiers have in BiGG, VMH, KEGG or MetaCyc, so a group may be only a fragment of its pathway.

1. Acetyl-CoA C-acetyltransferase (ACACT1r), EC 2.3.1.9
   2 Acetyl-CoA <-> Acetoacetyl-CoA + CoA  (cytosol)

2. Acetyl-CoA C-acyltransferase (dodecanoyl-CoA) (r) (ACACT6r), EC 2.3.1.9
   Acetyl-CoA + Dodecanoyl-CoA (n-C12:0CoA) <-> 3-Oxotetradecanoyl-CoA + CoA  (cytosol)

3. 3-hydroxyacyl-CoA dehydrogenase (3-oxotetradecanoyl-CoA) (HACD6), EC 1.1.1.35
   3-Oxotetradecanoyl-CoA + H+ + NADH <-> (S)-3-Hydroxytetradecanoyl-CoA + NAD+  (cytosol)

4. 3-hydroxyacyl-CoA dehydratase (3-hydroxytetradecanoyl-CoA) (ECOAH6), EC 4.2.1.74
   (S)-3-Hydroxytetradecanoyl-CoA <-> H2O + Trans-Tetradec-2-enoyl-CoA  (cytosol)
   Genes: BRW83_RS10740 [WP_005879441_1]

5. Acyl-CoA dehydrogenase (tetradecanoyl-CoA) (ACOAD6f), EC 1.3.99.3
   FAD + Tetradecanoyl-CoA (n-C14:0CoA) <-> FADH2 + Trans-Tetradec-2-enoyl-CoA  (cytosol)

6. 3-cis-2-trans-enoyl-CoA isomerase (CTECOAI6), EC 5.3.3.8
   Tetradecenoyl-CoA (n-C14:1CoA) <-> Trans-Tetradec-2-enoyl-CoA  (cytosol)
   Genes: BRW83_RS10740 [WP_005879441_1]

7. Acetyl-CoA carboxylase (ACCOAC), EC 6.4.1.2
   Acetyl-CoA + ATP + Bicarbonate -> ADP + H+ + Malonyl-CoA + Phosphate  (cytosol)
   Genes: BRW83_RS10930 [WP_005879386_1] and accD [WP_005881382_1] and accB [WP_005881797_1] and accC [WP_005881799_1]

8. Malonyl-CoA-ACP transacylase (MCOATA), EC 2.3.1.86
   Acyl carrier protein + Malonyl-CoA <-> CoA + Malonyl-[acyl-carrier protein]  (cytosol)
   Genes: fabD [WP_005879468_1] or mdcH [WP_005880553_1] or (fabD [WP_005879468_1] and acpP [WP_005879472_1])

9. Fatty acid biosynthesis (n-C12:0) (C120SN)
   Acetoacetyl-ACP + 14 H+ + 4 Malonyl-[acyl-carrier protein] + 10 NADPH -> 4 Acyl carrier protein + 4 CO2 + Dodecanoyl-ACP (n-C12:0ACP) + 5 H2O + 10 NADP+  (cytosol)
   Genes: fabG [WP_005879470_1] and WP_005879474.1 and fabZ [WP_005879594_1] and fabI [WP_005881239_1]

10. Acetyl-CoA ACP transacylase (ACOATA), EC 2.3.1.86
   Acyl carrier protein + Acetyl-CoA <-> Acetyl-ACP + CoA  (cytosol)
   Genes: BRW83_RS10660 [WP_005879466_1] or WP_005879474.1 or (BRW83_RS10660 [WP_005879466_1] and acpP [WP_005879472_1])

11. Beta-ketoacyl-ACP synthase (KAS14), EC 2.3.1.86
   Acetyl-ACP + H+ + Malonyl-[acyl-carrier protein] -> Acyl carrier protein + Acetoacetyl-ACP + CO2  (cytosol)
   Genes: BRW83_RS10660 [WP_005879466_1] or WP_005879474.1

12. Fatty acid biosynthesis (n-C14:0) (C140SN)
   Acetoacetyl-ACP + 17 H+ + 5 Malonyl-[acyl-carrier protein] + 12 NADPH -> 5 Acyl carrier protein + 5 CO2 + 6 H2O + Myristoyl-ACP (n-C14:0ACP) + 12 NADP+  (cytosol)
   Genes: fabG [WP_005879470_1] and WP_005879474.1 and fabZ [WP_005879594_1] and fabI [WP_005881239_1]

13. Fatty acid biosynthesis (n-C16:0) (C160SN)
   Acetoacetyl-ACP + 20 H+ + 6 Malonyl-[acyl-carrier protein] + 14 NADPH -> 6 Acyl carrier protein + 6 CO2 + 7 H2O + 14 NADP+ + Palmitoyl-ACP (n-C16:0ACP)  (cytosol)
   Genes: fabG [WP_005879470_1] and WP_005879474.1 and fabZ [WP_005879594_1] and fabI [WP_005881239_1]

14. 3-hydroxy-myristoyl-ACP synthesis (KAS16)
   Dodecanoyl-ACP (n-C12:0ACP) + 2 H+ + Malonyl-[acyl-carrier protein] + NADPH -> (R)-3-Hydroxytetradecanoyl-[acyl-carrier protein] + Acyl carrier protein + CO2 + NADP+  (cytosol)
   Genes: fabG [WP_005879470_1] and WP_005879474.1

15. Beta-ketoacyl-ACP synthase (2) (KAS15), EC 2.3.1.180
   Acetyl-CoA + H+ + Malonyl-[acyl-carrier protein] -> Acetoacetyl-ACP + CO2 + CoA  (cytosol)
   Genes: BRW83_RS10660 [WP_005879466_1] or WP_005879474.1

16. Malonyl-ACP decarboxylase (MACPD), EC 4.1.1.87
   H+ + Malonyl-[acyl-carrier protein] -> Acetyl-ACP + CO2  (cytosol)
   Genes: BRW83_RS10660 [WP_005879466_1] or WP_005879474.1 or (BRW83_RS06970 [WP_036602867_1] and mdcE [WP_036602869_1])

17. Acyl-CoA dehydrogenase (octadecanoyl-CoA) (ACOAD8f)
   FAD + Stearoyl-CoA (n-C18:0CoA) <-> FADH2 + Trans-Octadec-2-enoyl-CoA  (cytosol)

18. 3-cis-2-trans-enoyl-CoA isomerase (CTECOAI8), EC 5.3.3.8
   Octadecenoyl-CoA (n-C18:1CoA) <-> Trans-Octadec-2-enoyl-CoA  (cytosol)
   Genes: BRW83_RS10740 [WP_005879441_1]

19. 3-hydroxyacyl-CoA dehydratase (3-hydroxyoctadecanoyl-CoA) (ECOAH8), EC 4.2.1.134
   (S)-3-Hydroxyoctadecanoyl-CoA <-> H2O + Trans-Octadec-2-enoyl-CoA  (cytosol)
   Genes: BRW83_RS10740 [WP_005879441_1]

20. 3-cis-2-trans-enoyl-CoA isomerase (CTECOAI7), EC 5.3.3.8
   Hexadecenoyl-CoA (n-C16:1CoA) <-> Trans-Hexadec-2-enoyl-CoA  (cytosol)
   Genes: BRW83_RS10740 [WP_005879441_1]

21. 3-hydroxyacyl-CoA dehydratase (3-hydroxyhexadecanoyl-CoA) (ECOAH7), EC 4.2.1.74
   (S)-3-Hydroxyhexadecanoyl-CoA <-> H2O + Trans-Hexadec-2-enoyl-CoA  (cytosol)
   Genes: BRW83_RS10740 [WP_005879441_1]

22. 3-hydroxyacyl-CoA dehydratase (3-hydroxybutanoyl-CoA) (ECOAH1), EC 4.2.1.55
   (S)-3-Hydroxybutanoyl-CoA <-> Crotonoyl-CoA + H2O  (cytosol)
   Genes: BRW83_RS10740 [WP_005879441_1]

23. 3-hydroxyacyl-CoA dehydratase (3-hydroxyhexanoyl-CoA) (ECOAH2), EC 4.2.1.74
   (S)-3-Hydroxyhexanoyl-CoA <-> H2O + Trans-Hex-2-enoyl-CoA  (cytosol)
   Genes: BRW83_RS10740 [WP_005879441_1]

24. 3-hydroxyacyl-CoA dehydratase (3-hydroxydecanoyl-CoA) (ECOAH4), EC 4.2.1.74
   (S)-3-Hydroxydecanoyl-CoA <-> Trans-Dec-2-enoyl-CoA + H2O  (cytosol)
   Genes: BRW83_RS10740 [WP_005879441_1]